Organism: Bos taurus
Category: Metabolic

Description
A triglyceride (TG, triacylglycerol, TAG, or triacylglyceride) is an ester derived from glycerol and three fatty acids. Triglycerides are the main constituents of body fat in humans and other animals, as well as vegetable fat. They are also present in the blood to enable the bidirectional transference of adipose fat and blood glucose from the liver, and are a major component of human skin oils (Wikipedia). De novo biosynthesis of triglycerides is also known as the phosphatidic acid pathway, and it is mainly associated with the liver and adipose tissue. All membrane-localized enzymes are coloured dark green in the image. First, dihydroxyacetone phosphate (or glycerone phosphate) from glycolysis is used by the cytosolic enzyme glycerol-3-phosphate dehydrogenase [NAD(+)] to synthesize sn-glycerol 3-phosphate. Second, the mitochondrial outer membrane enzyme glycerol-3-phosphate acyltransferase esterifies an acyl-group to the sn-1 position of sn-glycerol 3-phosphate to form 1-acyl-sn-glycerol 3-phosphate (lysophosphatidic acid or LPA). The next three steps are localized to the endoplasmic reticulum membrane. The enzyme 1-acyl-sn-glycerol-3-phosphate acyltransferase converts LPA into phosphatidic acid (1,2-diacyl-sn-glycerol 3-phosphate) by esterifying an acyl-group to the sn-2 position of the glycerol backbone. Next, magnesium-dependent phosphatidate phosphatase catalyzes the conversion of phosphatidic acid into diacylglycerol. Last, the enzyme diacylglycerol O-acyltransferase synthesizes triacylglycerol from diacylglycerol and a fatty acyl-CoA.

Reactions and transport
1. NADH + Dihydroxyacetone phosphate + Hydrogen Ion => NAD + Glycerol 3-phosphate; catalyst: Glycerol-3-phosphate dehydrogenase [NAD(+)], cytoplasmic (GPD1)
2. Palmityl-CoA + Glycerol 3-phosphate => Coenzyme A + LPA(16:0/0:0); catalyst: Dihydroxyacetone phosphate acyltransferase (GNPAT)
3. Transport: LPA(16:0/0:0) [Mitochondrial Outer Membrane] => LPA(16:0/0:0) [Endoplasmic Reticulum Membrane]
4. LPA(16:0/0:0) + Adrenoyl-CoA => Coenzyme A + PA(16:0/22:4(7Z,10Z,13Z,16Z)); catalyst: 1-acyl-sn-glycerol-3-phosphate acyltransferase alpha (AGPAT1)
5. PA(16:0/22:4(7Z,10Z,13Z,16Z)) + Water => DG(16:0/22:4(7Z,10Z,13Z,16Z)/0:0) + Phosphate; catalyst: Lipin 1 (LPIN1)
6. Nervonoyl-CoA + DG(16:0/22:4(7Z,10Z,13Z,16Z)/0:0) => TG(16:0/22:4(7Z,10Z,13Z,16Z)/24:1(15Z)) + Coenzyme A; catalyst: Diacylglycerol O-acyltransferase 1 (DGAT1)

Linked pathways
Glycolysis via Dihydroxyacetone phosphate

Proteins
Glycerol-3-phosphate dehydrogenase [NAD(+)], cytoplasmic (GPD1, Q5EA88); Dihydroxyacetone phosphate acyltransferase (GNPAT, A4IF87); Lipin 1 (LPIN1, E1BPE8); Diacylglycerol O-acyltransferase 1 (DGAT1, Q8MK44); 1-acyl-sn-glycerol-3-phosphate acyltransferase alpha (AGPAT1, Q95JH2)

Metabolites
Adrenoyl-CoA; Coenzyme A; DG(16:0/22:4(7Z,10Z,13Z,16Z)/0:0); Dihydroxyacetone phosphate; Glycerol 3-phosphate; Hydrogen Ion; LPA(16:0/0:0); NAD; NADH; Nervonoyl-CoA; PA(16:0/22:4(7Z,10Z,13Z,16Z)); Palmityl-CoA; Phosphate; TG(16:0/22:4(7Z,10Z,13Z,16Z)/24:1(15Z)); Water

Pathway: De Novo Triacylglycerol Biosynthesis TG(16:0/22:4(7Z,10Z,13Z,16Z)/24:1(15Z)) (SMP0074206, PW075222)